A KEGG organism pathway
Organism: Agarivorans sp. QJM3NY_29 (Prokaryotes > Bacteria > other Gammaproteobacteria > Agarivorans)
Derived from the reference map by orthology, which does not show that the pathway is active here.
Only part of this genome's gene assignments is listed here.

Genes:
  dnaK (ACRRS0_14060): molecular chaperone DnaK [K04043]
  groL (ACRRS0_10795): chaperonin GroEL [K04077; EC 5.6.1.7]

This pathway is Integrated stress response (ISR) signaling pathway - Agarivorans sp. QJM3NY_29.
KEGG pathway agaq04156
Class: Cellular Processes > Cell growth and death
